RNA degradation - Bacillus cereus AH820
KEGG pathway bcu03018
Organism: Bacillus cereus AH820 (Prokaryotes > Bacteria > Bacilli > Bacillus)
The steps and any description are KEGG's general ones. This genome's genes are matched to them by orthology.
Class: Genetic Information Processing > Folding, sorting and degradation

[Genes]
* eno (BCAH820_5220): enolase [K01689; EC 4.2.1.11]
* pnp (BCAH820_3818): polyribonucleotide nucleotidyltransferase [K00962; EC 2.7.7.8]
* vacB (BCAH820_5214): ribonuclease R [K12573; EC 3.1.13.1]
* BCAH820_0259: ATP-dependent RNA helicase, DEAD/DEAH box family [K05592; EC 5.6.2.7]
* BCAH820_2496: ATP-dependent RNA helicase, DEAD/DEAH box family [K05592; EC 5.6.2.7]
* BCAH820_5548: ATP-dependent RNA helicase, DEAD/DEAH box family [K05592; EC 5.6.2.7]
* recQ1 (BCAH820_1579): ATP-dependent DNA helicase RecQ [K03654; EC 5.6.2.4]
* recQ2 (BCAH820_2825): ATP-dependent DNA helicase RecQ [K03654; EC 5.6.2.4]
* rho (BCAH820_5424): transcription termination factor Rho [K03628]
* BCAH820_3790: HDIG/HD/KH domain protein [K18682; EC 3.1.-.-]
* BCAH820_1707: RNA-metabolising metallo-beta-lactamase [K12574; EC 3.1.-.-]
* BCAH820_3809: metallo-beta-lactamase family protein [K12574; EC 3.1.-.-]
* BCAH820_3992: RNA-metabolising metallo-beta-lactamase family protein [K12574; EC 3.1.-.-]
* pfkA (BCAH820_4714): 6-phosphofructokinase [K00850; EC 2.7.1.11]
* dnaK (BCAH820_4336): chaperone protein DnaK [K04043]
* groL (BCAH820_0293): chaperonin GroL [K04077; EC 5.6.1.7]
* hfq1 (BCAH820_1723): host factor-I protein [K03666]
* hfq2 (BCAH820_3722): host factor-I protein [K03666]
* hfq (BCAH820_B0162): RNA chaperone Hfq [K03666]
* ppk (BCAH820_4010): polyphosphate kinase [K00937; EC 2.7.4.1]
